A KEGG organism pathway
Organism: Streptococcus mutans GS-5 (serotype c) (Prokaryotes > Bacteria > Bacilli > Streptococcus)
Genes are placed on KEGG's reference pathway by orthology. The organism may not use every step.

Reactions:
Adenylyl-[sulfur-carrier protein] => Thiocarboxy-[sulfur-carrier protein]. [Enzyme]-S-sulfanylcysteine + Adenylyl-[sulfur-carrier protein] + Reduced acceptor <=> AMP + Thiocarboxy-[sulfur-carrier protein] + [Enzyme]-cysteine + Acceptor (R07461, EC 2.8.1.4). Catalysed by tRNA uracil 4-sulfurtransferase: SMUGS5_03735.
Thiamin monophosphate => Thiamine. Thiamin monophosphate + H2O <=> Thiamine + Orthophosphate (R02135, EC 3.1.3.100). Catalysed by ribosome biogenesis GTPase / thiamine phosphate phosphatase: SMUGS5_01440.
Thiamine => Thiamin diphosphate. ATP + Thiamine <=> AMP + Thiamin diphosphate (R00619, EC 2.7.6.2). Catalysed by thiamine pyrophosphokinase: SMUGS5_01450.
Thiamin diphosphate => Thiamin monophosphate. Thiamin diphosphate + H2O <=> Thiamin monophosphate + Orthophosphate (R00615, EC 3.6.1.-). Catalysed by ribosome biogenesis GTPase / thiamine phosphate phosphatase: SMUGS5_01440.
Thiamin diphosphate => Thiamin triphosphate. Thiamin diphosphate + ADP <=> Thiamin triphosphate + AMP (R11319, EC 2.7.4.3). Catalysed by adenylate kinase: adk (SMUGS5_09025).
[Enzyme]-cysteine + L-Cysteine => [Enzyme]-S-sulfanylcysteine. [Enzyme]-cysteine + L-Cysteine <=> [Enzyme]-S-sulfanylcysteine + L-Alanine (R07460, EC 2.8.1.7). Catalysed by cysteine desulfurase: SMUGS5_03730, SMUGS5_04625.

The pathway described above: Thiamine metabolism - Streptococcus mutans GS-5 (serotype c)
KEGG pathway smut00730
Class: Metabolism > Metabolism of cofactors and vitamins
